One subsystem of Path2Models BMID000000142127, a genome-scale metabolic model of Tetrapisispora blattae (strain ATCC 34711 / CBS 6284 / DSM 70876 / NBRC 10599 / NRRL Y-10934 / UCD 77-7): 1 reaction and 1 gene.
The model assigns no subsystems; reactions are grouped by the KEGG pathway of their KEGG reaction, so a group may be only a fragment of its pathway. Arrows are two-way because the pipeline did not curate directions.

reaction | equation | compartment | EC | gene rule | PMID
farnesyl-diphosphate:farnesyl-diphosphate farnesyltransferase | 2 Farnesyl diphosphate <-> diphosphate(3-) + presqualene diphosphate | intracellular | 2.5.1.-, 2.5.1.103, 2.5.1.21, 2.5.1.96 | ERG9 | -

Subsystem: Carotenoid biosynthesis